One subsystem of iECOK1_1307 (pascalaldo/bigg_models_data), a genome-scale metabolic model of an organism or community that the file does not name: 120 reactions and 76 genes.

1. silver transport out via proton antiport
   silver [cytosol] + H+ [extracellular space] => silver [extracellular space] + H+ [cytosol]
   Genes: ECOK1_0581 and ECOK1_0582 and ECOK1_0583 and ECOK1_0584

2. aerobactin reductase
   2 Aerobactin + FADH2 => 2 Fe2+ + FAD + 2 aerobactin minus Fe3 + 2 H+  (cytosol)

3. aerobactin secretion (to periplasm)
   aerobactin minus Fe3 [cytosol] + H+ [periplasm] => H+ [cytosol] + aerobactin minus Fe3 [periplasm]

4. iron (Fe+2) transport out via proton antiport (periplasm)
   Fe2+ [cytosol] + H+ [periplasm] => Fe2+ [periplasm] + H+ [cytosol]
   Genes: ECOK1_4383

5. iron (II) transport via ABC system (periplasm)
   ATP [cytosol] + Fe2+ [periplasm] + H2O [cytosol] => Fe2+ [cytosol] + ADP [cytosol] + H+ [cytosol] + Phosphate [cytosol]
   Genes: ECOK1_3823

6. iron (II) transport in via proton symport (periplasm)
   Fe2+ [periplasm] + H+ [periplasm] => Fe2+ [cytosol] + H+ [cytosol]
   Genes: ECOK1_2707

7. iron (+2) transport in via permease (no H+)
   Fe2+ [periplasm] => Fe2+ [cytosol]
   Genes: ECOK1_3471

8. ferroxidase, EC 1.16.3.1
   O2 + 4 Fe2+ + 4 H+ => 4 Fe3+ + 2 H2O  (periplasm)
   Genes: ECOK1_0125

9. iron (III) transport via ABC system (periplasm to cytoplasm), EC 3.6.3.30
   Fe3+ [periplasm] + H2O [cytosol] + ATP [cytosol] => Fe3+ [cytosol] + ADP [cytosol] + H+ [cytosol] + Phosphate [cytosol]

10. aerobactin reductase
   2 Aerobactin + Reduced FMN => 2 Fe2+ + 2 aerobactin minus Fe3 + 2 H+ + FMN  (cytosol)

11. aerobactin reductase
   2 Aerobactin + Reduced riboflavin => Riboflavin + 2 Fe2+ + 2 aerobactin minus Fe3 + 2 H+  (cytosol)

12. aerobactin Fe-loading reaction (spontaneous)
   aerobactin minus Fe3 + Fe3+ => Aerobactin  (extracellular space)
   Genes: none (spontaneous)

13. calcium (Ca+2) transport out via proton antiport (periplasm)
   H+ [periplasm] + Calcium [cytosol] => Calcium [periplasm] + H+ [cytosol]
   Genes: ECOK1_1370

14. calcium / sodium antiporter (1:1)
   Calcium [cytosol] + Sodium [periplasm] <=> Calcium [periplasm] + Sodium [cytosol]
   Genes: ECOK1_3617

15. chloride transport out via proton antiport (2:1) (periplasm)
   2 Chloride [periplasm] + H+ [cytosol] => 2 Chloride [cytosol] + H+ [periplasm]
   Genes: ECOK1_0158 or ECOK1_1710

16. coprogen(Fe(III)) reductase
   FADH2 + 2 coprogen => 2 coprogen unloaded (no Fe(III)) + 2 Fe2+ + FAD + 2 H+  (cytosol)

17. coprogen unloaded secretion
   coprogen unloaded (no Fe(III)) [cytosol] + H+ [periplasm] => coprogen unloaded (no Fe(III)) [periplasm] + H+ [cytosol]

18. coprogen unloaded secretion (extracellular)
   H+ [periplasm] + coprogen unloaded (no Fe(III)) [periplasm] => coprogen unloaded (no Fe(III)) [extracellular space] + H+ [cytosol]

19. coprogen Fe-loading reaction (spontaneaous)
   coprogen unloaded (no Fe(III)) + Fe3+ => coprogen  (extracellular space)
   Genes: none (spontaneous)

20. coprogen(Fe(III)) reductase
   2 coprogen + Reduced FMN => 2 coprogen unloaded (no Fe(III)) + 2 Fe2+ + 2 H+ + FMN  (cytosol)

21. coprogen(Fe(III)) reductase
   Reduced riboflavin + 2 coprogen => 2 coprogen unloaded (no Fe(III)) + Riboflavin + 2 Fe2+ + 2 H+  (cytosol)

22. Copper (Cu +1) ABC transporter (periplasm), EC 3.6.3.54
   ATP [cytosol] + H2O [cytosol] + Cu+ [cytosol] => Cu+ [periplasm] + ADP [cytosol] + H+ [cytosol] + Phosphate [cytosol]
   Genes: ECOK1_0468

23. Cuprous Oxidase (Cu+1), EC 1.16.3
   4 Cu+ + O2 + 4 H+ => 4 Cu2+ + 2 H2O  (periplasm)
   Genes: ECOK1_0125

24. copper transport in via permease (no H+)
   Cu2+ [periplasm] => Cu2+ [cytosol]
   Genes: ECOK1_3471

25. Copper (Cu+2) ABC transporter (periplasm), EC 3.6.3, 3.6.3.4
   ATP [cytosol] + H2O [cytosol] + Cu2+ [cytosol] => Cu2+ [periplasm] + ADP [cytosol] + H+ [cytosol] + Phosphate [cytosol]
   Genes: ECOK1_3898

26. Cyanide sulfurtransferase (periplasmic), EC 2.8.1.1
   Hydrogen cyanide + Thiosulfate => Sulfite + Thiocyanate + H+  (periplasm)
   Genes: ECOK1_1523

27. FMNH2-dependent monooxygenase, EC 1.14.14.5
   Reduced FMN + O2 + Isethionic acid => H2O + Glycolaldehyde + Sulfite + H+ + FMN  (cytosol)
   Genes: ECOK1_1002

28. FMNH2-dependent monooxygenase (methanesulfonate), EC 1.14.14.34, 1.14.14.5, 1.14.14.
   Reduced FMN + O2 + methanesulfonate => H2O + Sulfite + H+ + Formaldehyde + FMN  (cytosol)
   Genes: ECOK1_1002

29. FMNH2-dependent monooxygenase (ethanesulfonate)
   ethanesulfonate + Reduced FMN + O2 => H2O + Acetaldehyde + Sulfite + H+ + FMN  (cytosol)
   Genes: ECOK1_1002

30. FMNH2-dependent monooxygenase (butanesulfonate), EC 1.14.14.5
   butanesulfonate + O2 + Reduced FMN => H2O + Sulfite + Butanal + H+ + FMN  (cytosol)
   Genes: ECOK1_1002

31. FMNH2-dependent monooxygenase (sulfoacetate)
   sulfoacetate + Reduced FMN + O2 => H2O + Glyoxylate + Sulfite + H+ + FMN  (cytosol)
   Genes: ECOK1_1002

32. ferric 2,3-dihydroxybenzoylserine transport via ABC system (periplasm)
   ATP [cytosol] + H2O [cytosol] + ferric 2,3-dihydroxybenzoylserine [periplasm] => ferric 2,3-dihydroxybenzoylserine [cytosol] + ADP [cytosol] + H+ [cytosol] + Phosphate [cytosol]
   Genes: ECOK1_0604 and ECOK1_0599 and ECOK1_0602 and ECOK1_0601

33. release of Fe(III) from ferric 2,3-dihydroxybenzoylserine
   ferric 2,3-dihydroxybenzoylserine => Fe3+ + 2,3-dihydroxybenzoylserine  (cytosol)

34. ferric-dicitrate transport via ABC system (periplasm)
   ATP [cytosol] + H2O [cytosol] + Fe(III)hydroxamate [periplasm] => Fe(III)hydroxamate [cytosol] + ADP [cytosol] + H+ [cytosol] + Phosphate [cytosol]
   Genes: ECOK1_0156 and ECOK1_0154 and ECOK1_0155

35. Fe(III)hydroxamate reductase
   2 Fe(III)hydroxamate + FADH2 => 2 Fe2+ + 2 Fe(III)hydoxamate, unloaded + FAD + 2 H+  (cytosol)

36. Fe(III)hydroxamate unloaded secretion
   Fe(III)hydoxamate, unloaded [cytosol] + H+ [periplasm] => Fe(III)hydoxamate, unloaded [periplasm] + H+ [cytosol]

37. Fe(III)hydroxamate unloaded secretion (extracellular)
   Fe(III)hydoxamate, unloaded [periplasm] + H+ [periplasm] => Fe(III)hydoxamate, unloaded [extracellular space] + H+ [cytosol]

38. Fe(III) hydroxamate Fe-loading reaction (spontaneaous)
   Fe(III)hydoxamate, unloaded + Fe3+ => Fe(III)hydroxamate  (extracellular space)
   Genes: none (spontaneous)

39. Fe(III)hydroxamate reductase
   2 Fe(III)hydroxamate + Reduced FMN => 2 Fe2+ + 2 Fe(III)hydoxamate, unloaded + 2 H+ + FMN  (cytosol)

40. Fe(III)hydroxamate reductase
   2 Fe(III)hydroxamate + Reduced riboflavin => Riboflavin + 2 Fe2+ + 2 Fe(III)hydoxamate, unloaded + 2 H+  (cytosol)

41. ferrichrome transport via ABC system (periplasm), EC 3.6.3.34
   ATP [cytosol] + H2O [cytosol] + Ferrichrome [periplasm] => ADP [cytosol] + Ferrichrome [cytosol] + H+ [cytosol] + Phosphate [cytosol]
   Genes: ECOK1_0156 and ECOK1_0154 and ECOK1_0155

42. Ferrichrome reductase
   2 Ferrichrome + FADH2 => 2 Fe2+ + FAD + 2 Ferrichrome minus Fe(III) + 2 H+  (cytosol)

43. ferrichrome (minus Fe) secretion (to periplasm)
   Ferrichrome minus Fe(III) [cytosol] + H+ [periplasm] => Ferrichrome minus Fe(III) [periplasm] + H+ [cytosol]

44. ferrichrome (minus Fe) secretion (to extracellular)
   Ferrichrome minus Fe(III) [periplasm] + H+ [periplasm] => Ferrichrome minus Fe(III) [extracellular space] + H+ [cytosol]

45. ferrichrome Fe(III)-loading reaction (spontaneous)
   Ferrichrome minus Fe(III) + Fe3+ => Ferrichrome  (extracellular space)
   Genes: none (spontaneous)

46. Ferrichrome reductase
   2 Ferrichrome + Reduced FMN => 2 Fe2+ + 2 Ferrichrome minus Fe(III) + 2 H+ + FMN  (cytosol)

47. Ferrichrome reductase
   Reduced riboflavin + 2 Ferrichrome => Riboflavin + 2 Fe2+ + 2 Ferrichrome minus Fe(III) + 2 H+  (cytosol)

48. Fe-enterobactin transport via ABC system (periplasm), EC 3.6.3.34
   ATP [cytosol] + H2O [cytosol] + Fe-enterobactin [periplasm] => ADP [cytosol] + H+ [cytosol] + Fe-enterobactin [cytosol] + Phosphate [cytosol]
   Genes: ECOK1_0604 and ECOK1_0599 and ECOK1_0602 and ECOK1_0601

49. Enterochelin Esterase (Fe containing)
   3 H2O + Fe-enterobactin => Fe3+ + 3 2,3-dihydroxybenzoylserine + 3 H+  (cytosol)
   Genes: ECOK1_0596

50. Fe-enterobactin reduction (Fe(III)-unloading)
   FADH2 + 2 Fe-enterobactin => 2 Fe2+ + FAD + 2 Enterochelin + 2 H+  (cytosol)

51. Enterochelin Esterase, EC 3.1.1
   3 H2O + Enterochelin => 3 2,3-dihydroxybenzoylserine + 3 H+  (cytosol)
   Genes: ECOK1_0596

52. Glycosyl transferase
   UDPglucose + Enterochelin => UDP + Enterobactin monoglycosylated + H+  (cytosol)
   Genes: ECOK1_1111

53. Glycosyl transferase
   Enterobactin monoglycosylated + UDPglucose => UDP + Salmochelin-S4 + H+  (cytosol)
   Genes: ECOK1_1111

54. enterobactin hydrolase
   H2O + Enterochelin => 2-3-dihydroxybenzoylserine trimer  (cytosol)
   Genes: ECOK1_0596

55. Fe-enterobactin reduction (Fe(III)-unloading)
   Reduced FMN + 2 Fe-enterobactin => 2 Fe2+ + 2 Enterochelin + 2 H+ + FMN  (cytosol)

56. Fe-enterobactin reduction (Fe(III)-unloading)
   Reduced riboflavin + 2 Fe-enterobactin => 2 Fe2+ + 2 Enterochelin + Riboflavin + 2 H+  (cytosol)

57. enterochelin transport (secretion periplasm)
   Enterochelin [periplasm] + H+ [periplasm] => Enterochelin [extracellular space] + H+ [cytosol]
   Genes: ECOK1_3463

58. enterobactin Fe(III) binding (spontaneous)
   Fe3+ + Enterochelin => Fe-enterobactin  (extracellular space)
   Genes: none (spontaneous)

59. ferroxamine transport via ABC system (periplasm)
   ATP [cytosol] + ferroxamine [periplasm] + H2O [cytosol] => ferroxamine [cytosol] + ADP [cytosol] + H+ [cytosol] + Phosphate [cytosol]
   Genes: ECOK1_0156 and ECOK1_0154 and ECOK1_0155

60. ferroxamine reductase
   2 ferroxamine + FADH2 => 2 Fe2+ + FAD + 2 ferroxamine minus Fe(3) + 2 H+  (cytosol)
   Genes: ECOK1_4876

61. ferroxamine (minus Fe3) secretion (to periplasm)
   H+ [periplasm] + ferroxamine minus Fe(3) [cytosol] => ferroxamine minus Fe(3) [periplasm] + H+ [cytosol]

62. ferroxamine (minus Fe3) secretion (to extracellular)
   H+ [periplasm] + ferroxamine minus Fe(3) [periplasm] => ferroxamine minus Fe(3) [extracellular space] + H+ [cytosol]

63. ferroxamine Fe3-loading reaction (spontaneous)
   ferroxamine minus Fe(3) + Fe3+ => ferroxamine  (extracellular space)
   Genes: none (spontaneous)

64. ferroxamine reductase
   2 ferroxamine + Reduced FMN => 2 Fe2+ + 2 H+ + 2 ferroxamine minus Fe(3) + FMN  (cytosol)
   Genes: ECOK1_4876

65. ferroxamine reductase
   2 ferroxamine + Reduced riboflavin => Riboflavin + 2 Fe2+ + 2 H+ + 2 ferroxamine minus Fe(3)  (cytosol)
   Genes: ECOK1_4876

66. Hydrogen sulfide oxidation
   Hydrogen sulfide + 2 O2 => Sulfate + 2 H+  (cytosol)

67. Mercury (Hg+2) ABC transporter (periplasm)
   ATP [cytosol] + H2O [cytosol] + Hg2+ [cytosol] => ADP [cytosol] + Hg2+ [periplasm] + H+ [cytosol] + Phosphate [cytosol]
   Genes: ECOK1_3898

68. mercury (Hg+2) transport out via proton antiport (periplasm)
   Hg2+ [cytosol] + H+ [periplasm] => Hg2+ [periplasm] + H+ [cytosol]
   Genes: ECOK1_4383

69. magnesium (Mg+2) transport in/out via proton antiport (periplasm)
   magnesium [periplasm] + 2 H+ [cytosol] <=> 2 H+ [periplasm] + magnesium [cytosol]

70. magnesium (+2) transport in via diffusion
   magnesium [periplasm] => magnesium [cytosol]
   Genes: ECOK1_4266

71. Magnesium (Mg+2) ABC transporter (ubtake, periplasm), EC 3.6.3.2
   ATP [cytosol] + magnesium [periplasm] + H2O [cytosol] => ADP [cytosol] + H+ [cytosol] + magnesium [cytosol] + Phosphate [cytosol]
   Genes: ECOK1_4759

72. molybdate transport via ABC system (periplasm), EC 3.6.3.29
   ATP [cytosol] + H2O [cytosol] + Molybdate [periplasm] => Molybdate [cytosol] + ADP [cytosol] + H+ [cytosol] + Phosphate [cytosol]
   Genes: (ECOK1_0764 and ECOK1_0765 and ECOK1_0766) or (ECOK1_2738 and ECOK1_2740 and ECOK1_2739 and ECOK1_4385) or (ECOK1_2738 and ECOK1_2741 and ECOK1_2740 and ECOK1_2739)

73. nitrious oxide transport (diffusion)
   Nitrous oxide [periplasm] <=> Nitrous oxide [cytosol]
   Genes: none (spontaneous)

74. sodium proton antiporter (H:NA is 1.5) (periplasm)
   3 H+ [periplasm] + 2 Sodium [cytosol] => 2 Sodium [periplasm] + 3 H+ [cytosol]
   Genes: ECOK1_1332

75. sodium proton antiporter (H:NA is 2) (periplasm)
   2 H+ [periplasm] + Sodium [cytosol] => Sodium [periplasm] + 2 H+ [cytosol]
   Genes: ECOK1_0018

76. sodium transport out via proton antiport (cytoplasm to periplasm)
   H+ [periplasm] + Sodium [cytosol] => Sodium [periplasm] + H+ [cytosol]
   Genes: ECOK1_0844 or ECOK1_1370

77. ammonia reversible transport (periplasm)
   Ammonium [periplasm] <=> Ammonium [cytosol]
   Genes: ECOK1_0433 (can also be spontaneous)

78. NO transport (diffusion)
   Nitric oxide [periplasm] <=> Nitric oxide [cytosol]
   Genes: none (spontaneous)

79. o2 transport via diffusion (periplasm)
   O2 [periplasm] <=> O2 [cytosol]
   Genes: none (spontaneous)

80. phosphate reversible transport via symport (periplasm)
   H+ [periplasm] + Phosphate [periplasm] <=> H+ [cytosol] + Phosphate [cytosol]
   Genes: ECOK1_3406

81. phosphate transport via ABC system (uptake, periplasm), EC 3.6.3.27
   ATP [cytosol] + H2O [cytosol] + Phosphate [periplasm] => ADP [cytosol] + H+ [cytosol] + 2 Phosphate [cytosol]
   Genes: ECOK1_4175 and ECOK1_4174 and ECOK1_4176 and ECOK1_4177

82. selenate transport via proton symport (periplasm)
   2 H+ [periplasm] + Selenate [periplasm] => 2 H+ [cytosol] + Selenate [cytosol]
   Genes: ECOK1_2738 and ECOK1_2741 and ECOK1_2740 and ECOK1_2739

83. selenate reductase
   Menaquinol 8 + Selenate => Menaquinone 8 + H2O + selenite  (cytosol)
   Genes: ynfE and ECOK1_1705 and ECOK1_1706 and ECOK1_1707

84. selenate glutathione reductase
   selenite + 2 H+ + 4 Reduced glutathione => 3 H2O + Selenodiglutathione + Oxidized glutathione  (cytosol)

85. selenate glutathione reductase II
   Selenodiglutathione + NADPH + H+ => Reduced glutathione + NADP+ + Glutathiolselenolate  (cytosol)

86. selenate glutathione reductase III
   Glutathiolselenolate + NADPH => NADP+ + Reduced glutathione + Selenide  (cytosol)

87. arsenate reductase, EC 1.20.4.1
   arsenate + 2 Reduced glutathione => Oxidized glutathione + arsenite + H2O  (cytosol)
   Genes: ECOK1_3934 and ECOK1_1172

88. selenite transport via proton symport (periplasm)
   selenite [periplasm] + H+ [periplasm] => selenite [cytosol] + H+ [cytosol]
   Genes: ECOK1_2738 and ECOK1_2741 and ECOK1_2740 and ECOK1_2739

89. SO2 transport via diffusion (periplasm)
   sulfur dioxide [periplasm] <=> sulfur dioxide [cytosol]
   Genes: none (spontaneous)

90. sulfate transport in via proton symport (periplasm to cytoplasm)
   H+ [periplasm] + Sulfate [periplasm] => Sulfate [cytosol] + H+ [cytosol]
   Genes: ECOK1_1359

91. sulfate transport via ABC system (periplasm), EC 3.6.3.25
   ATP [cytosol] + Sulfate [periplasm] + H2O [cytosol] => ADP [cytosol] + Sulfate [cytosol] + H+ [cytosol] + Phosphate [cytosol]
   Genes: (ECOK1_2738 and ECOK1_2741 and ECOK1_2740 and ECOK1_2739) or (ECOK1_0764 and ECOK1_0765 and ECOK1_0766) or (ECOK1_2738 and ECOK1_2740 and ECOK1_2739 and ECOK1_4385)

92. thiosulfate transport via ABC system (periplasm), EC 3.6.3.25
   ATP [cytosol] + H2O [cytosol] + Thiosulfate [periplasm] => ADP [cytosol] + Thiosulfate [cytosol] + H+ [cytosol] + Phosphate [cytosol]
   Genes: (ECOK1_2738 and ECOK1_2741 and ECOK1_2740 and ECOK1_2739) or (ECOK1_2738 and ECOK1_2740 and ECOK1_2739 and ECOK1_4385)

93. tungstate transport via ABC system (periplasm), EC 3.6.3.55
   ATP [cytosol] + H2O [cytosol] + tungstate [periplasm] => ADP [cytosol] + tungstate [cytosol] + H+ [cytosol] + Phosphate [cytosol]
   Genes: ECOK1_0764 and ECOK1_0765 and ECOK1_0766

94. Enterobactin secretion
   Enterochelin [periplasm] + H+ [periplasm] => Enterochelin [extracellular space] + H+ [cytosol]
   Genes: ECOK1_3463

95. Salmochelin S4 Fe III binding spontaneous
   Salmochelin-S4 + Fe3+ => Salmochelin-S4-Fe-III  (extracellular space)
   Genes: none (spontaneous)

96. Salmochelin S4 Fe III transport via ABC system periplasm
   ATP [cytosol] + H2O [cytosol] + Salmochelin-S4-Fe-III [periplasm] => ADP [cytosol] + Salmochelin-S4-Fe-III [cytosol] + H+ [cytosol] + Phosphate [cytosol]
   Genes: ECOK1_0604 and ECOK1_0599 and ECOK1_0602 and ECOK1_0601

97. Salmochelin s2 Fe III sequestration
   Salmochelin-S2 + Fe3+ => Salmochelin-S2-Fe-III  (extracellular space)
   Genes: none (spontaneous)

98. Salmochelin s2 Fe III import
   Salmochelin-S2-Fe-III [extracellular space] + H+ [periplasm] => Salmochelin-S2-Fe-III [periplasm] + H+ [cytosol]
   Genes: ECOK1_1107

99. Salmochelin s2 Fe III transport via ABC system periplasm
   Salmochelin-S2-Fe-III [periplasm] + ATP [cytosol] + H2O [cytosol] => Salmochelin-S2-Fe-III [cytosol] + ADP [cytosol] + H+ [cytosol] + Phosphate [cytosol]
   Genes: ECOK1_0604 and ECOK1_0599 and ECOK1_0602 and ECOK1_0601

100. Cadmium (Cd+2) ABC transporter (periplasm), EC 3.6.3.3, 3.6.3.46
   ATP [cytosol] + H2O [cytosol] + Cadmium [cytosol] => ADP [cytosol] + Cadmium [periplasm] + H+ [cytosol] + Phosphate [cytosol]
   Genes: ECOK1_3898

101. cadmium (+2) transport in via permease (no H+)
   Cadmium [periplasm] => Cadmium [cytosol]
   Genes: ECOK1_3471

102. cadmium (Cd+2) transport out via proton antiport (periplasm)
   Cadmium [cytosol] + H+ [periplasm] => Cadmium [periplasm] + H+ [cytosol]
   Genes: ECOK1_4383 or ECOK1_0751

103. Cobalt (Co+2) ABC transporter (periplasm)
   ATP [cytosol] + H2O [cytosol] + Co2+ [cytosol] => ADP [cytosol] + Co2+ [periplasm] + H+ [cytosol] + Phosphate [cytosol]
   Genes: ECOK1_3898

104. cobalt transport in via permease (no H+)
   Co2+ [periplasm] => Co2+ [cytosol]
   Genes: ECOK1_3471 or ECOK1_4266

105. cobalt (Co+2) transport out via proton antiport (periplasm)
   H+ [periplasm] + Co2+ [cytosol] => Co2+ [periplasm] + H+ [cytosol]
   Genes: ECOK1_0751 or ECOK1_4383

106. Potassium ABC transporter (periplasm), EC 3.6.3.10, 3.6.3.12
   ATP [cytosol] + H2O [cytosol] + potassium [periplasm] => ADP [cytosol] + H+ [cytosol] + potassium [cytosol] + Phosphate [cytosol]
   Genes: ECOK1_0707 and ECOK1_0706 and ECOK1_0705

107. potassium transport out via proton antiport (periplasm)
   H+ [periplasm] + potassium [cytosol] => H+ [cytosol] + potassium [periplasm]
   Genes: ECOK1_1370 or ECOK1_0844 or ECOK1_3770 or ECOK1_0046

108. potassium transport in via proton symport (periplasm)
   potassium [periplasm] + H+ [periplasm] => H+ [cytosol] + potassium [cytosol]
   Genes: (ECOK1_1512 and ECOK1_3709 and ECOK1_4318) or ECOK1_1405 or ECOK1_4196

109. manganese (Mn+2) transport out via proton antiport (periplasm)
   Mn2+ [cytosol] + H+ [periplasm] => Mn2+ [periplasm] + H+ [cytosol]
   Genes: ECOK1_4383 or ECOK1_0751

110. manganese transport in via permease (no H+)
   Mn2+ [periplasm] => Mn2+ [cytosol]
   Genes: ECOK1_3471

111. Nickle (Ni+2) ABC transporter (periplasm), EC 3.6.3.24
   ATP [cytosol] + H2O [cytosol] + nickel [cytosol] => ADP [cytosol] + H+ [cytosol] + nickel [periplasm] + Phosphate [cytosol]
   Genes: ECOK1_3898

112. nickel (+2) transport in via permease (no H+)
   nickel [periplasm] => nickel [cytosol]
   Genes: ECOK1_4266

113. nickle (Ni+2) transport out via proton antiport (periplasm)
   nickel [cytosol] + H+ [periplasm] => H+ [cytosol] + nickel [periplasm]
   Genes: ECOK1_4383 or ECOK1_0751

114. nickel transport via ABC system (uptake, periplasm), EC 3.6.3.24
   ATP [cytosol] + H2O [cytosol] + nickel [periplasm] => nickel [cytosol] + ADP [cytosol] + H+ [cytosol] + Phosphate [cytosol]
   Genes: (ECOK1_3905 and ECOK1_3906 and ECOK1_3907 and ECOK1_3908 and ECOK1_3909) or ECOK1_4759

115. nitrite transport in via proton symport, reversible (periplasm)
   Nitrite [periplasm] + H+ [periplasm] <=> Nitrite [cytosol] + H+ [cytosol]
   Genes: ECOK1_3786 or ECOK1_1378

116. nitrate transport in via nitrite antiport (periplasm)
   Nitrite [cytosol] + Nitrate [periplasm] => Nitrite [periplasm] + Nitrate [cytosol]
   Genes: ECOK1_1378

117. Zinc (Zn+2) ABC transporter, efflux (periplasm), EC 3.6.3.5
   ATP [cytosol] + H2O [cytosol] + Zinc [cytosol] => Zinc [periplasm] + ADP [cytosol] + H+ [cytosol] + Phosphate [cytosol]
   Genes: ECOK1_3898

118. zinc transport in via permease (no H+)
   Zinc [periplasm] => Zinc [cytosol]
   Genes: ECOK1_3471

119. zinc (Zn+2) transport out via proton antiport (periplasm)
   Zinc [cytosol] + H+ [periplasm] => Zinc [periplasm] + H+ [cytosol]
   Genes: ECOK1_4383 or ECOK1_0751

120. zinc (Zn+2) transport via ABC system (periplasm), EC 3.6.3.5
   ATP [cytosol] + H2O [cytosol] + Zinc [periplasm] => ADP [cytosol] + Zinc [cytosol] + H+ [cytosol] + Phosphate [cytosol]
   Genes: ECOK1_1976 and ECOK1_1978 and ECOK1_1977

Genes: ECOK1_0581, ECOK1_0582, ECOK1_0583, ECOK1_0584, ECOK1_3934, ECOK1_1172, ECOK1_1370, ECOK1_3617, ECOK1_3898, ECOK1_4383, ECOK1_0751, ECOK1_3471, ECOK1_0158, ECOK1_1710, ECOK1_4266, ECOK1_0125, ECOK1_0468, ECOK1_1523, ECOK1_0596, ECOK1_1002, ECOK1_3823, ECOK1_2707, ECOK1_0604, ECOK1_0599, ECOK1_0602, ECOK1_0601, ECOK1_0156, ECOK1_0154, ECOK1_0155, ECOK1_3463, ECOK1_4876, ECOK1_0707, ECOK1_0706, ECOK1_0705, ECOK1_1512, ECOK1_3709, ECOK1_4318, ECOK1_1405, ECOK1_4196, ECOK1_0844, ECOK1_3770, ECOK1_0046, ECOK1_4759, ECOK1_0764, ECOK1_0765, ECOK1_0766, ECOK1_2738, ECOK1_2740, ECOK1_2739, ECOK1_4385, ECOK1_2741, ECOK1_1332, ECOK1_0018, ECOK1_0433, ECOK1_3905, ECOK1_3906, ECOK1_3907, ECOK1_3908, ECOK1_3909, ECOK1_3786, ECOK1_1378, ECOK1_3406, ECOK1_4175, ECOK1_4174, ECOK1_4176, ECOK1_4177, ynfE, ECOK1_1705, ECOK1_1706, ECOK1_1707, ECOK1_1359, ECOK1_1976, ECOK1_1978, ECOK1_1977, ECOK1_1111, ECOK1_1107

Subsystem: Inorganic Ion Transport and Metabolism